One subsystem of AGORA2 Lactobacillus brevis ATCC 367, a genome-scale metabolic model of Lactobacillus brevis ATCC 367, version 2.01: 464 reactions and 107 genes (part 1 of 3).
Reactions are grouped by the subsystem they have in other AGORA2 strains.

reaction | equation | compartment | EC | gene rule | PMID
1,3-propanediol transporter via diffusion | Propane-1,3-diol [extracellular] <=> Propane-1,3-diol [cytoplasm] | several | - | - | -
Transport of D-Glucuronate (in),1-hydroxy S-ibuprofen-glucuronide | 1-hydroxy S-ibuprofen-glucuronide [extracellular] => 1-hydroxy S-ibuprofen-glucuronide [cytoplasm] | several | - | 387344.15.134_58.peg | -
beta-glucuronidase reaction product export,1-hydroxy S-ibuprofen | 1-hydroxy S-ibuprofen [cytoplasm] => 1-hydroxy S-ibuprofen [extracellular] | several | - | - | -
transport of D-Glucuronate 1-OH-midazolam-glucuronide | 1-OH-midazolam-glucuronide [extracellular] => 1-OH-midazolam-glucuronide [cytoplasm] | several | - | 387344.15.134_58.peg | -
beta-glucuronidase reaction product export 1-OH-midazolam | 1-OH-midazolam [cytoplasm] => 1-OH-midazolam [extracellular] | several | - | - | -
transport of D-Glucuronate 2-hydroxy-atorvastatin-acyl-glucuronide | 2-hydroxy-atorvastatin-acyl-glucuronide [extracellular] => 2-hydroxy-atorvastatin-acyl-glucuronide [cytoplasm] | several | - | 387344.15.134_58.peg | -
beta-glucuronidase reaction product export 2-hydroxy-atorvastatin-acid / ortho-hydroxy-atorvastatin acid | 2-hydroxy-atorvastatin-acid / ortho-hydroxy-atorvastatin acid [cytoplasm] => 2-hydroxy-atorvastatin-acid / ortho-hydroxy-atorvastatin acid [extracellular] | several | - | - | -
transport of D-Glucuronate 2-hydroxy-atorvastatin-lactone-glucuronide | 2-hydroxy-atorvastatin-lactone-glucuronide [extracellular] => 2-hydroxy-atorvastatin-lactone-glucuronide [cytoplasm] | several | - | 387344.15.134_58.peg | -
beta-glucuronidase reaction product export 2-hydroxy-atorvastatin-lactone / ortho-hydroxy-atorvastatin lactone | 2-hydroxy-atorvastatin-lactone / ortho-hydroxy-atorvastatin lactone [cytoplasm] => 2-hydroxy-atorvastatin-lactone / ortho-hydroxy-atorvastatin lactone [extracellular] | several | - | - | -
Transport of D-Glucuronate (in),2-hydroxy S-ibuprofen-glucuronide | 2-hydroxy S-ibuprofen-glucuronide [extracellular] => 2-hydroxy S-ibuprofen-glucuronide [cytoplasm] | several | - | 387344.15.134_58.peg | -
beta-glucuronidase reaction product export,2-hydroxy-S-ibuprofen | 2-hydroxy-S-ibuprofen [cytoplasm] => 2-hydroxy-S-ibuprofen [extracellular] | several | - | - | -
transport of D-Glucuronate 2-Hydroxy Carbamazepine Glucuronide | 2-Hydroxy Carbamazepine Glucuronide [extracellular] => 2-Hydroxy Carbamazepine Glucuronide [cytoplasm] | several | - | 387344.15.134_58.peg | -
beta-glucuronidase reaction product export 2-Hydroxycarbamazepine | 2-Hydroxycarbamazepine [cytoplasm] => 2-Hydroxycarbamazepine [extracellular] | several | - | - | -
transport of D-Glucuronate 2-Hydroxymetronidazole Glucuronide | 2-Hydroxymetronidazole Glucuronide [extracellular] => 2-Hydroxymetronidazole Glucuronide [cytoplasm] | several | - | 387344.15.134_58.peg | -
beta-glucuronidase reaction product export 2-Hydroxymetronidazole | 2-Hydroxymetronidazole [cytoplasm] => 2-Hydroxymetronidazole [extracellular] | several | - | - | -
Transport of D-Glucuronate (in),3-hydroxy S-ibuprofen-glucuronide | 3-hydroxy S-ibuprofen-glucuronide [extracellular] => 3-hydroxy S-ibuprofen-glucuronide [cytoplasm] | several | - | 387344.15.134_58.peg | -
beta-glucuronidase reaction product export,3-hydroxy S-ibuprofen | 3-hydroxy S-ibuprofen [cytoplasm] => 3-hydroxy S-ibuprofen [extracellular] | several | - | - | -
beta-glucuronidase reaction product export 3-methoxy-acetaminophen | 3-methoxy-acetaminophen [cytoplasm] => 3-methoxy-acetaminophen [extracellular] | several | - | - | -
transport of D-Glucuronate 3-Hydroxy Carbamazepine Glucuronide | 3-Hydroxy Carbamazepine Glucuronide [extracellular] => 3-Hydroxy Carbamazepine Glucuronide [cytoplasm] | several | - | 387344.15.134_58.peg | -
beta-glucuronidase reaction product export 3-Hydroxycarbamazepine | 3-Hydroxycarbamazepine [cytoplasm] => 3-Hydroxycarbamazepine [extracellular] | several | - | - | -
transport of D-Glucuronate 3-Hydroxydesloratadine Glucuronide | 3-Hydroxydesloratadine Glucuronide [extracellular] => 3-Hydroxydesloratadine Glucuronide [cytoplasm] | several | - | 387344.15.134_58.peg | -
beta-glucuronidase reaction product export 3-Hydroxydesloratadine | 3-Hydroxydesloratadine [cytoplasm] => 3-Hydroxydesloratadine [extracellular] | several | - | - | -
transport of D-Glucuronate 3-Hydroxy N-Desethylamiodarone Glucuronide (3-Hydroxy_MDEA_Glc) (M15) | 3-Hydroxy N-Desethylamiodarone Glucuronide (3-Hydroxy_MDEA_Glc) (M15) [extracellular] => 3-Hydroxy N-Desethylamiodarone Glucuronide (3-Hydroxy_MDEA_Glc) (M15) [cytoplasm] | several | - | 387344.15.134_58.peg | -
beta-glucuronidase reaction product export 3-Hydroxy N-Desethylamiodarone (3-Hydroxy_MDEA) (M8) | 3-Hydroxy N-Desethylamiodarone (3-Hydroxy_MDEA) (M8) [cytoplasm] => 3-Hydroxy N-Desethylamiodarone (3-Hydroxy_MDEA) (M8) [extracellular] | several | - | - | -
transport of D-Glucuronate 3-Hydroxymorphinan O-Glucuronide | 3-Hydroxymorphinan O-Glucuronide [extracellular] => 3-Hydroxymorphinan O-Glucuronide [cytoplasm] | several | - | 387344.15.134_58.peg | -
beta-glucuronidase reaction product export 3-Hydroxymorphinan | 3-Hydroxymorphinan [cytoplasm] => 3-Hydroxymorphinan [extracellular] | several | - | - | -
4-aminobenzoic acid transport via proton symport | 4-Aminobenzoate [extracellular] + H+ [extracellular] => 4-Aminobenzoate [cytoplasm] + H+ [cytoplasm] | several | - | - | -
transport of D-Glucuronate 4-Dehydroxytempol 1-O-Glucuronide | 4-Dehydroxytempol 1-O-Glucuronide [extracellular] => 4-Dehydroxytempol 1-O-Glucuronide [cytoplasm] | several | - | 387344.15.134_58.peg | -
beta-glucuronidase reaction product export 4-Dehydroxytempol | 4-Dehydroxytempol [cytoplasm] => 4-Dehydroxytempol [extracellular] | several | - | - | -
transport of D-Glucuronate 4-OH-midazolam-glucuronide | 4-OH-midazolam-glucuronide [extracellular] => 4-OH-midazolam-glucuronide [cytoplasm] | several | - | 387344.15.134_58.peg | -
beta-glucuronidase reaction product export 4-OH-midazolam | 4-OH-midazolam [cytoplasm] => 4-OH-midazolam [extracellular] | several | - | - | -
transport of D-Glucuronate 4-Hydroxydiclofenac Glucuronide | 4-Hydroxydiclofenac Glucuronide [extracellular] => 4-Hydroxydiclofenac Glucuronide [cytoplasm] | several | - | 387344.15.134_58.peg | -
beta-glucuronidase reaction product export 4-Hydroxydiclofenac | 4-Hydroxydiclofenac [cytoplasm] => 4-Hydroxydiclofenac [extracellular] | several | - | - | -
transport of D-Glucuronate 4-Hydroxybenzyl Ketoprofen Glucuronide | 4-Hydroxybenzyl Ketoprofen Glucuronide [extracellular] => 4-Hydroxybenzyl Ketoprofen Glucuronide [cytoplasm] | several | - | 387344.15.134_58.peg | -
beta-glucuronidase reaction product export 4-Hydroxybenzyl Ketoprofen | 4-Hydroxybenzyl Ketoprofen [cytoplasm] => 4-Hydroxybenzyl Ketoprofen [extracellular] | several | - | - | -
transport of D-Glucuronate 4-Hydroxy Levamisole Glucuronide | 4-Hydroxy Levamisole Glucuronide [extracellular] => 4-Hydroxy Levamisole Glucuronide [cytoplasm] | several | - | 387344.15.134_58.peg | -
beta-glucuronidase reaction product export 4-Hydroxy Levamisole (M1) | 4-Hydroxy Levamisole (M1) [cytoplasm] => 4-Hydroxy Levamisole (M1) [extracellular] | several | - | - | -
transport of D-Glucuronate 4-Hydroxymethamphetamine Glucuronide | 4-Hydroxymethamphetamine Glucuronide [extracellular] => 4-Hydroxymethamphetamine Glucuronide [cytoplasm] | several | - | 387344.15.134_58.peg | -
beta-glucuronidase reaction product export 4-Hydroxymethamphetamine | 4-Hydroxymethamphetamine [cytoplasm] => 4-Hydroxymethamphetamine [extracellular] | several | - | - | -
transport of D-Glucuronate 4-Hydroxypropranolol Glucuronide | 4-Hydroxypropranolol Glucuronide [extracellular] => 4-Hydroxypropranolol Glucuronide [cytoplasm] | several | - | 387344.15.134_58.peg | -
beta-glucuronidase reaction product export 4-Hydroxypropanolol | 4-Hydroxypropanolol [cytoplasm] => 4-Hydroxypropanolol [extracellular] | several | - | - | -
transport of D-Glucuronate 4-Hydroxy Triazolam Glucuronide | 4-Hydroxy Triazolam Glucuronide [extracellular] => 4-Hydroxy Triazolam Glucuronide [cytoplasm] | several | - | 387344.15.134_58.peg | -
beta-glucuronidase reaction product export 4-Hydroxytriazolam | 4-Hydroxytriazolam [cytoplasm] => 4-Hydroxytriazolam [extracellular] | several | - | - | -
transport of D-Glucuronate 4-Hydroxyvoriconazole Glucuronide | 4-Hydroxyvoriconazole Glucuronide [extracellular] => 4-Hydroxyvoriconazole Glucuronide [cytoplasm] | several | - | 387344.15.134_58.peg | -
beta-glucuronidase reaction product export 4-Hydroxyvoriconazole | 4-Hydroxyvoriconazole [cytoplasm] => 4-Hydroxyvoriconazole [extracellular] | several | - | - | -
5-Fluorouracil transport via Faciliated Diffusion | 5-Fluorouracil [extracellular] <=> 5-Fluorouracil [cytoplasm] | several | - | - | -
transport of D-Glucuronate 5-hydroxy-fluvastatin-glucuronide | 5-hydroxy-fluvastatin-glucuronide [extracellular] => 5-hydroxy-fluvastatin-glucuronide [cytoplasm] | several | - | 387344.15.134_58.peg | -
beta-glucuronidase reaction product export 5-hydroxy-fluvastatin | 5-hydroxy-fluvastatin [cytoplasm] => 5-hydroxy-fluvastatin [extracellular] | several | - | - | -
transport of D-Glucuronate 5-Hydroxy-Sulfapyridine-O-Glucuronide | 5-Hydroxy-Sulfapyridine-O-Glucuronide [extracellular] => 5-Hydroxy-Sulfapyridine-O-Glucuronide [cytoplasm] | several | - | 387344.15.134_58.peg | -
beta-glucuronidase reaction product export 5-Hydroxy-Sulfapyridine | 5-Hydroxy-Sulfapyridine [cytoplasm] => 5-Hydroxy-Sulfapyridine [extracellular] | several | - | - | -
transport of D-Glucuronate 6-beta-OH-gliclazide-glucuronide | 6-beta-OH-gliclazide-glucuronide [extracellular] => 6-beta-OH-gliclazide-glucuronide [cytoplasm] | several | - | 387344.15.134_58.peg | -
beta-glucuronidase reaction product export 6-beta-OH-gliclazide | 6-beta-OH-gliclazide [cytoplasm] => 6-beta-OH-gliclazide [extracellular] | several | - | - | -
transport of D-Glucuronate 6-hydroxy-fluvastatin-glucuronide | 6-hydroxy-fluvastatin-glucuronide [extracellular] => 6-hydroxy-fluvastatin-glucuronide [cytoplasm] | several | - | 387344.15.134_58.peg | -
beta-glucuronidase reaction product export 6-hydroxy-fluvastatin | 6-hydroxy-fluvastatin [cytoplasm] => 6-hydroxy-fluvastatin [extracellular] | several | - | - | -
Transport of D-Glucuronate (in),7-beta-OH-gliclazide-glucuronide | 7-beta-OH-gliclazide-glucuronide [extracellular] => 7-beta-OH-gliclazide-glucuronide [cytoplasm] | several | - | 387344.15.134_58.peg | -
beta-glucuronidase reaction product export,7-beta-OH-gliclazide | 7-beta-OH-gliclazide [cytoplasm] => 7-beta-OH-gliclazide [extracellular] | several | - | - | -
transport of D-Glucuronate 7-hydroxy-Efavirenz Glucuronide | 7-hydroxy-Efavirenz Glucuronide [extracellular] => 7-hydroxy-Efavirenz Glucuronide [cytoplasm] | several | - | 387344.15.134_58.peg | -
beta-glucuronidase reaction product export 7-hydroxy-Efavirenz | 7-hydroxy-Efavirenz [cytoplasm] => 7-hydroxy-Efavirenz [extracellular] | several | - | - | -
transport of D-Glucuronate 8 14-Dihydroxyefavirenz Glucuronide | 8,14-Dihydroxyefavirenz Glucuronide [extracellular] => 8,14-Dihydroxyefavirenz Glucuronide [cytoplasm] | several | - | 387344.15.134_58.peg | -
beta-glucuronidase reaction product export 8 14-Dihydroxyefavirenz | 8,14-Dihydroxyefavirenz [cytoplasm] => 8,14-Dihydroxyefavirenz [extracellular] | several | - | - | -
transport of D-Glucuronate 8-hydroxy-Efavirenz Glucuronide | 8-hydroxy-Efavirenz Glucuronide [extracellular] => 8-hydroxy-Efavirenz Glucuronide [cytoplasm] | several | - | 387344.15.134_58.peg | -
beta-glucuronidase reaction product export 8-hydroxy-Efavirenz | 8-hydroxy-Efavirenz [cytoplasm] => 8-hydroxy-Efavirenz [extracellular] | several | - | - | -
Acetaldehyde Reversible Transport | Acetaldehyde [extracellular] <=> Acetaldehyde [cytoplasm] | several | - | - | -
transport of D-Glucuronate Acetaminophen glucuronide | Acetaminophen glucuronide [extracellular] => Acetaminophen glucuronide [cytoplasm] | several | - | 387344.15.134_58.peg | -
transport of D-Glucuronate Acetaminophen Glucuronide | Acetaminophen Glucuronide [extracellular] => Acetaminophen Glucuronide [cytoplasm] | several | - | 387344.15.134_58.peg | -
beta-glucuronidase reaction product export Acetaminophen | acetaminophen/ paracetamol [cytoplasm] => acetaminophen/ paracetamol [extracellular] | several | - | - | -
transport of D-Glucuronate Acetyl 4-Aminobenzoylglycine Glucuronide | Acetyl 4-Aminobenzoylglycine Glucuronide [extracellular] => Acetyl 4-Aminobenzoylglycine Glucuronide [cytoplasm] | several | - | 387344.15.134_58.peg | -
beta-glucuronidase reaction product export Acetyl 4-Aminobenzoylglycine | Acetyl 4-Aminobenzoylglycine [cytoplasm] => Acetyl 4-Aminobenzoylglycine [extracellular] | several | - | - | -
acetate transporter | Acetate [extracellular] <=> Acetate [cytoplasm] | several | - | - | -
adenine transport in via proton symport | Adenine [extracellular] + H+ [extracellular] => Adenine [cytoplasm] + H+ [cytoplasm] | several | - | - | -
Adenosylcobalamin transport via ABC system | Adenosylcobalamin [extracellular] + ATP [cytoplasm] + H2O [cytoplasm] => Adenosylcobalamin [cytoplasm] + ADP [cytoplasm] + H+ [cytoplasm] + phosphate [cytoplasm] | several | - | - | -
L-alanyl-L-aspartate transport via ABC system | L-alanyl-L-aspartate [extracellular] + ATP [cytoplasm] + H2O [cytoplasm] => ADP [cytoplasm] + L-alanyl-L-aspartate [cytoplasm] + H+ [cytoplasm] + phosphate [cytoplasm] | several | - | (387344.13.peg.12 and 387344.13.peg.15) or 387344.13.peg.1352 or (387344.13.peg.1660 and 387344.13.peg.1661 and 387344.13.peg.1662 and 387344.13.peg.1664 and 387344.13.peg.1665) or (387344.13.peg.170 and 387344.13.peg.172 and 387344.13.peg.174 and 387344.13.peg.175) or 387344.13.peg.1839 or 387344.13.peg.1851 or 387344.13.peg.2069 or 387344.13.peg.27 or 387344.13.peg.58 | -
L-alanyl-L-glutamine transport via ABC system | L-alanyl-L-glutamine [extracellular] + ATP [cytoplasm] + H2O [cytoplasm] => ADP [cytoplasm] + L-alanyl-L-glutamine [cytoplasm] + H+ [cytoplasm] + phosphate [cytoplasm] | several | - | (387344.13.peg.12 and 387344.13.peg.15) or 387344.13.peg.1352 or (387344.13.peg.1660 and 387344.13.peg.1661 and 387344.13.peg.1662 and 387344.13.peg.1664 and 387344.13.peg.1665) or (387344.13.peg.170 and 387344.13.peg.172 and 387344.13.peg.174 and 387344.13.peg.175) or 387344.13.peg.1839 or 387344.13.peg.1851 or 387344.13.peg.2069 or 387344.13.peg.27 or 387344.13.peg.58 | -
L-alanyl-L-glutamate transport via ABC system | L-alanyl-L-glutamate [extracellular] + ATP [cytoplasm] + H2O [cytoplasm] => ADP [cytoplasm] + L-alanyl-L-glutamate [cytoplasm] + H+ [cytoplasm] + phosphate [cytoplasm] | several | - | (387344.13.peg.12 and 387344.13.peg.15) or 387344.13.peg.1352 or (387344.13.peg.1660 and 387344.13.peg.1661 and 387344.13.peg.1662 and 387344.13.peg.1664 and 387344.13.peg.1665) or (387344.13.peg.170 and 387344.13.peg.172 and 387344.13.peg.174 and 387344.13.peg.175) or 387344.13.peg.1839 or 387344.13.peg.1851 or 387344.13.peg.2069 or 387344.13.peg.27 or 387344.13.peg.58 | -
L-alanylglycine transport via ABC system | L-alanylglycine [extracellular] + ATP [cytoplasm] + H2O [cytoplasm] => ADP [cytoplasm] + L-alanylglycine [cytoplasm] + H+ [cytoplasm] + phosphate [cytoplasm] | several | - | (387344.13.peg.12 and 387344.13.peg.15) or 387344.13.peg.1352 or (387344.13.peg.1660 and 387344.13.peg.1661 and 387344.13.peg.1662 and 387344.13.peg.1664 and 387344.13.peg.1665) or (387344.13.peg.170 and 387344.13.peg.172 and 387344.13.peg.174 and 387344.13.peg.175) or 387344.13.peg.1839 or 387344.13.peg.1851 or 387344.13.peg.2069 or 387344.13.peg.27 or 387344.13.peg.58 | -
L-alanyl-L-histidine transport via ABC system | L-alanyl-L-histidine [extracellular] + ATP [cytoplasm] + H2O [cytoplasm] => ADP [cytoplasm] + L-alanyl-L-histidine [cytoplasm] + H+ [cytoplasm] + phosphate [cytoplasm] | several | - | (387344.13.peg.12 and 387344.13.peg.15) or 387344.13.peg.1352 or (387344.13.peg.1660 and 387344.13.peg.1661 and 387344.13.peg.1662 and 387344.13.peg.1664 and 387344.13.peg.1665) or (387344.13.peg.170 and 387344.13.peg.172 and 387344.13.peg.174 and 387344.13.peg.175) or 387344.13.peg.1839 or 387344.13.peg.1851 or 387344.13.peg.2069 or 387344.13.peg.27 or 387344.13.peg.58 | -
L-alanyl-L-leucine transport via ABC system | L-alanyl-L-leucine [extracellular] + ATP [cytoplasm] + H2O [cytoplasm] => ADP [cytoplasm] + L-alanyl-L-leucine [cytoplasm] + H+ [cytoplasm] + phosphate [cytoplasm] | several | - | (387344.13.peg.12 and 387344.13.peg.15) or 387344.13.peg.1352 or (387344.13.peg.1660 and 387344.13.peg.1661 and 387344.13.peg.1662 and 387344.13.peg.1664 and 387344.13.peg.1665) or (387344.13.peg.170 and 387344.13.peg.172 and 387344.13.peg.174 and 387344.13.peg.175) or 387344.13.peg.1839 or 387344.13.peg.1851 or 387344.13.peg.2069 or 387344.13.peg.27 or 387344.13.peg.58 | -
L-alanyl-L-threonine transport via ABC system | L-alanyl-L-threonine [extracellular] + ATP [cytoplasm] + H2O [cytoplasm] => ADP [cytoplasm] + L-alanyl-L-threonine [cytoplasm] + H+ [cytoplasm] + phosphate [cytoplasm] | several | - | (387344.13.peg.12 and 387344.13.peg.15) or 387344.13.peg.1352 or (387344.13.peg.1660 and 387344.13.peg.1661 and 387344.13.peg.1662 and 387344.13.peg.1664 and 387344.13.peg.1665) or (387344.13.peg.170 and 387344.13.peg.172 and 387344.13.peg.174 and 387344.13.peg.175) or 387344.13.peg.1839 or 387344.13.peg.1851 or 387344.13.peg.2069 or 387344.13.peg.27 or 387344.13.peg.58 | -
L-Alanine Reversible Transport via Proton Symport | L-alanine [extracellular] + H+ [extracellular] <=> L-alanine [cytoplasm] + H+ [cytoplasm] | several | - | - | -
Allatoin transport in via proton symport | Allantoin [extracellular] + H+ [extracellular] <=> Allantoin [cytoplasm] + H+ [cytoplasm] | several | - | 387344.13.peg.2126 or 387344.13.peg.417 | -
transport of D-Glucuronate 4-Hydroxyalprazolam Glucuronide | 4-Hydroxyalprazolam Glucuronide [extracellular] => 4-Hydroxyalprazolam Glucuronide [cytoplasm] | several | - | 387344.15.134_58.peg | -
beta-glucuronidase reaction product export 4-Hydroxyalprazolam | 4-Hydroxyalprazolam [cytoplasm] => 4-Hydroxyalprazolam [extracellular] | several | - | - | -
transport of D-Glucuronate Alpha-Hydroxyalprazolam Glucuronide | Alpha-Hydroxyalprazolam Glucuronide [extracellular] => Alpha-Hydroxyalprazolam Glucuronide [cytoplasm] | several | - | 387344.15.134_58.peg | -
beta-glucuronidase reaction product export Alpha-Hydroxyalprazolam | Alpha-Hydroxyalprazolam [cytoplasm] => Alpha-Hydroxyalprazolam [extracellular] | several | - | - | -
transport of D-Glucuronate Desmethylalfentanil Glucuronide (AM14 Glucuronide) | Desmethylalfentanil Glucuronide (AM14 Glucuronide) [extracellular] => Desmethylalfentanil Glucuronide (AM14 Glucuronide) [cytoplasm] | several | - | 387344.15.134_58.peg | -
beta-glucuronidase reaction product export Desmethylalfentanil (AM14) | Desmethylalfentanil (AM14) [cytoplasm] => Desmethylalfentanil (AM14) [extracellular] | several | - | - | -
beta-glucuronidase reaction product export AM1c (cyclosporine) | AM1c (cyclosporine) [cytoplasm] => AM1c (cyclosporine) [extracellular] | several | - | - | -
transport of D-Glucuronate AM1c-glucuronide (cyclosporine) | AM1c-glucuronide (cyclosporine) [extracellular] => AM1c-glucuronide (cyclosporine) [cytoplasm] | several | - | 387344.15.134_58.peg | -
transport of D-Glucuronate N-(4-Hydroxyphenyl)Propanamide Glucuronide (AM5 Glucuronide) | N-(4-Hydroxyphenyl)Propanamide Glucuronide (AM5 Glucuronide) [extracellular] => N-(4-Hydroxyphenyl)Propanamide Glucuronide (AM5 Glucuronide) [cytoplasm] | several | - | 387344.15.134_58.peg | -
beta-glucuronidase reaction product export N-(4-Hydroxyphenyl)Propanamide (AM5) | N-(4-Hydroxyphenyl)Propanamide (AM5) [cytoplasm] => N-(4-Hydroxyphenyl)Propanamide (AM5) [extracellular] | several | - | - | -
transport of D-Glucuronate Desmethylnoralfentanil Glucuronide (AM6 Glucuronide) | Desmethylnoralfentanil Glucuronide (AM6 Glucuronide) [extracellular] => Desmethylnoralfentanil Glucuronide (AM6 Glucuronide) [cytoplasm] | several | - | 387344.15.134_58.peg | -
beta-glucuronidase reaction product export Desmethylnoralfentanil (AM6) | Desmethylnoralfentanil (AM6) [cytoplasm] => Desmethylnoralfentanil (AM6) [extracellular] | several | - | - | -
transport of D-Glucuronate Carboxylamiodarone Glucuronide (M19) | Carboxylamiodarone Glucuronide (M19) [extracellular] => Carboxylamiodarone Glucuronide (M19) [cytoplasm] | several | - | 387344.15.134_58.peg | -
beta-glucuronidase reaction product export Carboxylamiodarone (M12) | Carboxylamiodarone (M12) [cytoplasm] => Carboxylamiodarone (M12) [extracellular] | several | - | - | -
transport of D-Glucuronate Amiodarone Glucuronide (M16) | Amiodarone Glucuronide (M16) [extracellular] => Amiodarone Glucuronide (M16) [cytoplasm] | several | - | 387344.15.134_58.peg | -
beta-glucuronidase reaction product export Amiodarone | Amiodarone [cytoplasm] => Amiodarone [extracellular] | several | - | - | -
transport of D-Glucuronate Amantadine M6 Glucuronide | Amantadine M6 Glucuronide [extracellular] => Amantadine M6 Glucuronide [cytoplasm] | several | - | 387344.15.134_58.peg | -
beta-glucuronidase reaction product export Oxidation Product Of M3 M6 | Oxidation Product Of M3 M6 [cytoplasm] => Oxidation Product Of M3 M6 [extracellular] | several | - | - | -
transport of D-Glucuronate 4-Aminobenzoylglycine Glucuronide | 4-Aminobenzoylglycine Glucuronide [extracellular] => 4-Aminobenzoylglycine Glucuronide [cytoplasm] | several | - | 387344.15.134_58.peg | -
beta-glucuronidase reaction product export 4-Aminobenzoylglycine | 4-Aminobenzoylglycine [cytoplasm] => 4-Aminobenzoylglycine [extracellular] | several | - | - | -
L-arabinose transport via ABC system | L-arabinose [extracellular] + ATP [cytoplasm] + H2O [cytoplasm] => ADP [cytoplasm] + L-arabinose [cytoplasm] + H+ [cytoplasm] + phosphate [cytoplasm] | several | 3.6.3.17 | 387344.13.peg.2145 and 387344.13.peg.2146 and 387344.13.peg.2147 and 387344.13.peg.2148 | -
L-arabinose transport via proton symport | L-arabinose [extracellular] + H+ [extracellular] <=> L-arabinose [cytoplasm] + H+ [cytoplasm] | several | - | 387344.13.peg.1638 or 387344.13.peg.183 | -
L-asparagine reversible transport via proton symport | L-asparagine [extracellular] + H+ [extracellular] <=> L-asparagine [cytoplasm] + H+ [cytoplasm] | several | - | - | -
L-aspartate reversible transport via proton symport | L-aspartate [extracellular] + H+ [extracellular] <=> L-aspartate [cytoplasm] + H+ [cytoplasm] | several | - | 387344.13.peg.83 | -
beta-glucuronidase reaction product export atorvastatin-acid | atorvastatin-acid [cytoplasm] => atorvastatin-acid [extracellular] | several | - | - | -
transport of D-Glucuronate atorvastatin-acyl-glucuronide / G2 | atorvastatin-acyl-glucuronide / G2 [extracellular] => atorvastatin-acyl-glucuronide / G2 [cytoplasm] | several | - | 387344.15.134_58.peg | -
transport of D-Glucuronate atorvastatin-ether-glucuronide -G1 | atorvastatin-ether-glucuronide -G1 [extracellular] => atorvastatin-ether-glucuronide -G1 [cytoplasm] | several | - | 387344.15.134_58.peg | -
transport of D-Glucuronate atorvastatin-lactone-ether-glucuronide / G3 | atorvastatin-lactone-ether-glucuronide / G3 [extracellular] => atorvastatin-lactone-ether-glucuronide / G3 [cytoplasm] | several | - | 387344.15.134_58.peg | -
beta-glucuronidase reaction product export atorvastatin-lactone | atorvastatin-lactone [cytoplasm] => atorvastatin-lactone [extracellular] | several | - | - | -
transport of D-Glucuronate Bis-(P-Hydroxy-Phenyl)-Pyridyl-2-Methane Glucuronide | Bis-(P-Hydroxy-Phenyl)-Pyridyl-2-Methane Glucuronide [extracellular] => Bis-(P-Hydroxy-Phenyl)-Pyridyl-2-Methane Glucuronide [cytoplasm] | several | - | 387344.15.134_58.peg | -
beta-glucuronidase reaction product export (Bis-(P-Hydroxyphenyl)-Pyridyl-2-Methane | (Bis-(P-Hydroxyphenyl)-Pyridyl-2-Methane [cytoplasm] => (Bis-(P-Hydroxyphenyl)-Pyridyl-2-Methane [extracellular] | several | - | - | -
Bile acid transport, cholate | Cholate [extracellular] + H+ [extracellular] <=> Cholate [cytoplasm] + H+ [cytoplasm] | several | - | - | -
Bile acid transport, chenodeoxycholate | chenodeoxycholate [extracellular] + H+ [extracellular] <=> chenodeoxycholate [cytoplasm] + H+ [cytoplasm] | several | - | - | -
Bile acid transport, 7-Dehydrocholate | 3alpha,12alpha-Dihydroxy-7-oxo-5beta-cholanate [extracellular] + H+ [extracellular] <=> 3alpha,12alpha-Dihydroxy-7-oxo-5beta-cholanate [cytoplasm] + H+ [cytoplasm] | several | - | - | -
beta-glucuronidase reaction product export BILR 355 | BILR 355 [cytoplasm] => BILR 355 [extracellular] | several | - | - | -
transport of D-Glucuronate BILR M10 | BILR M10 [extracellular] => BILR M10 [cytoplasm] | several | - | 387344.15.134_58.peg | -
transport of D-Glucuronate BILR M12 | BILR M12 [extracellular] => BILR M12 [cytoplasm] | several | - | 387344.15.134_58.peg | -
beta-glucuronidase reaction product export BILR M14 | BILR M14 [cytoplasm] => BILR M14 [extracellular] | several | - | - | -
transport of D-Glucuronate BILR M15 | BILR M15 [extracellular] => BILR M15 [cytoplasm] | several | - | 387344.15.134_58.peg | -
transport of D-Glucuronate BILR M16 | BILR M16 [extracellular] => BILR M16 [cytoplasm] | several | - | 387344.15.134_58.peg | -
beta-glucuronidase reaction product export BILR M7 | BILR M7 [cytoplasm] => BILR M7 [extracellular] | several | - | - | -
transport of D-Glucuronate Bosentan Glucuronide | Bosentan Glucuronide [extracellular] => Bosentan Glucuronide [cytoplasm] | several | - | 387344.15.134_58.peg | -
beta-glucuronidase reaction product export Bosentan | Bosentan [cytoplasm] => Bosentan [extracellular] | several | - | - | -
Biotin uptake via permease (reversible) | Biotin [extracellular] <=> Biotin [cytoplasm] | several | - | - | -
transport of D-Glucuronate Benzoic acid glucuronide | Benzoic Acid Glucuronide [extracellular] => Benzoic Acid Glucuronide [cytoplasm] | several | - | 387344.15.134_58.peg | -
beta-glucuronidase reaction product export Benzoate | benzoate [cytoplasm] => benzoate [extracellular] | several | - | - | -
calcium transport via ABC system | ATP [cytoplasm] + calcium(2+) [extracellular] + H2O [cytoplasm] => ADP [cytoplasm] + calcium(2+) [cytoplasm] + H+ [cytoplasm] + phosphate [cytoplasm] | several | 3.6.3, 3.6.3.8 | - | -
Transport of D-Glucuronate (in),S-carboxy ibuprofen glucuronide | S-carboxy ibuprofen glucuronide [extracellular] => S-carboxy ibuprofen glucuronide [cytoplasm] | several | - | 387344.15.134_58.peg | -
beta-glucuronidase reaction product export,S-carboxy ibuprofen | S-carboxy ibuprofen [cytoplasm] => S-carboxy ibuprofen [extracellular] | several | - | - | -
transport of D-Glucuronate Carbamazepine Glucuronide | Carbamazepine Glucuronide [extracellular] => Carbamazepine Glucuronide [cytoplasm] | several | - | 387344.15.134_58.peg | -
beta-glucuronidase reaction product export Carbamazepine | Carbamazepine [cytoplasm] => Carbamazepine [extracellular] | several | - | - | -
cadmium transport out via ABC system | ATP [cytoplasm] + Cadmium [cytoplasm] + H2O [cytoplasm] => ADP [cytoplasm] + Cadmium [extracellular] + H+ [cytoplasm] + phosphate [cytoplasm] | several | 3.6.3.3, 3.6.3.46 | 387344.13.peg.266 or 387344.13.peg.270 | -
cadmium transport out via antiport, reversible | Cadmium [cytoplasm] + H+ [extracellular] + potassium [extracellular] <=> Cadmium [extracellular] + H+ [cytoplasm] + potassium [cytoplasm] | several | - | 387344.13.peg.1614 | -
potassium transport via uniport reversible (facilitated diffusion) | potassium [extracellular] <=> potassium [cytoplasm] | several | - | - | -
potassium proton antiporter irreversible | H+ [extracellular] + potassium [cytoplasm] => H+ [cytoplasm] + potassium [extracellular] | several | - | 387344.13.peg.1557 and 387344.13.peg.1558 | -
Zinc transport out via antiport | H+ [extracellular] + potassium [extracellular] + Zinc [cytoplasm] <=> H+ [cytoplasm] + potassium [cytoplasm] + Zinc [extracellular] | several | - | 387344.13.peg.1614 | -
zinc transport via ABC system | ATP [cytoplasm] + H2O [cytoplasm] + Zinc [extracellular] => ADP [cytoplasm] + H+ [cytoplasm] + phosphate [cytoplasm] + Zinc [cytoplasm] | several | 3.6.3.5 | (387344.13.peg.463 and 387344.13.peg.464 and 387344.13.peg.465) or (387344.13.peg.464 and 387344.13.peg.465 and 387344.13.peg.545) | -
transport of D-Glucuronate CD6168 Glucuronide | CD6168 Glucuronide [extracellular] => CD6168 Glucuronide [cytoplasm] | several | - | 387344.15.134_58.peg | -
beta-glucuronidase reaction product export CD6168 | CD6168 [cytoplasm] => CD6168 [extracellular] | several | - | - | -
L-cysteinylglycine transport via ABC system | ATP [cytoplasm] + L-cysteinylglycine [extracellular] + H2O [cytoplasm] => ADP [cytoplasm] + L-cysteinylglycine [cytoplasm] + H+ [cytoplasm] + phosphate [cytoplasm] | several | - | (387344.13.peg.12 and 387344.13.peg.15) or 387344.13.peg.1352 or (387344.13.peg.1660 and 387344.13.peg.1661 and 387344.13.peg.1662 and 387344.13.peg.1664 and 387344.13.peg.1665) or (387344.13.peg.170 and 387344.13.peg.172 and 387344.13.peg.174 and 387344.13.peg.175) or 387344.13.peg.1839 or 387344.13.peg.1851 or 387344.13.peg.2069 or 387344.13.peg.27 or 387344.13.peg.58 | -
transport of D-Glucuronate Chloramphenicol 3-Glucuronide | Chloramphenicol 3-Glucuronide [extracellular] => Chloramphenicol 3-Glucuronide [cytoplasm] | several | - | 387344.15.134_58.peg | -
beta-glucuronidase reaction product export Chloramphenicol | Chloramphenicol [cytoplasm] => Chloramphenicol [extracellular] | several | - | - | -
choline transport via ABC system | ATP [cytoplasm] + Choline [extracellular] + H2O [cytoplasm] => ADP [cytoplasm] + Choline [cytoplasm] + H+ [cytoplasm] + phosphate [cytoplasm] | several | - | 387344.13.peg.289 and 387344.13.peg.290 and 387344.13.peg.291 and 387344.13.peg.292 | -
choline transport via proton symport, reversible | Choline [extracellular] + H+ [extracellular] <=> Choline [cytoplasm] + H+ [cytoplasm] | several | - | 387344.13.peg.1822 | -
Choline ABC transport | ATP [cytoplasm] + Choline sulfate [extracellular] + H2O [cytoplasm] => ADP [cytoplasm] + Choline sulfate [cytoplasm] + H+ [cytoplasm] + phosphate [cytoplasm] | several | - | 387344.13.peg.289 and 387344.13.peg.290 and 387344.13.peg.291 and 387344.13.peg.292 | -
transport of D-Glucuronate Carboxycelecoxib Glucuronide | Carboxycelecoxib Glucuronide [extracellular] => Carboxycelecoxib Glucuronide [cytoplasm] | several | - | 387344.15.134_58.peg | -
beta-glucuronidase reaction product export Carboxycelecoxib | Carboxycelecoxib [cytoplasm] => Carboxycelecoxib [extracellular] | several | - | - | -
transport of D-Glucuronate Celecoxib Glucuronide | Celecoxib Glucuronide [extracellular] => Celecoxib Glucuronide [cytoplasm] | several | - | 387344.15.134_58.peg | -
beta-glucuronidase reaction product export Celecoxib | Celecoxib [cytoplasm] => Celecoxib [extracellular] | several | - | - | -
beta-glucuronidase reaction product export Clopidogrel Carboxylic Acid | Clopidogrel Carboxylic Acid [cytoplasm] => Clopidogrel Carboxylic Acid [extracellular] | several | - | - | -
transport of D-Glucuronate Clopidogrel Acyl-Beta-D-Glucuronide | Clopidogrel Acyl-Beta-D-Glucuronide [extracellular] => Clopidogrel Acyl-Beta-D-Glucuronide [cytoplasm] | several | - | 387344.15.134_58.peg | -

Subsystem: Transport, extracellular